AGORA2 Staphylococcus aureus M0648: Fatty acid oxidation
Organism: Staphylococcus aureus M0648
9 reactions and 8 genes.

1. acetyl-CoA C-acyltransferase (butanoyl-CoA) (r), EC 2.3.1.16
   Acetyl-CoA + Butanoyl-CoA <=> 3-Oxohexanoyl-CoA + Coenzyme A  (cytosol)
   Genes: (B457_RS08400 or B457_RS10270 or B457_RS09210) or (B457_RS10270 or B457_RS09210)

2. acetyl-CoA C-acyltransferase (hexanoyl-CoA) (r), EC 2.3.1.16
   Acetyl-CoA + Hexanoyl-CoA (n-C6:0CoA) <=> 3-Oxooctanoyl-CoA + Coenzyme A  (cytosol)
   Genes: B457_RS10270 or B457_RS09210 or B457_RS08400

3. acetyl-CoA C-acyltransferase (octanoyl-CoA) (r), EC 2.3.1.16
   Acetyl-CoA + Octanoyl-CoA (n-C8:0CoA) <=> 3-Oxodecanoyl-CoA + Coenzyme A  (cytosol)
   Genes: B457_RS08400 or B457_RS09210 or B457_RS10270

4. acetyl-CoA C-acyltransferase (decanoyl-CoA) (r), EC 2.3.1.16
   Acetyl-CoA + Decanoyl-CoA (n-C10:0CoA) <=> 3-Oxododecanoyl-CoA + Coenzyme A  (cytosol)
   Genes: B457_RS08400 or B457_RS10270 or B457_RS09210

5. acetyl-CoA C-acyltransferase (dodecanoyl-CoA) (r), EC 2.3.1.16
   Acetyl-CoA + Dodecanoyl-CoA (n-C12:0CoA) <=> 3-Oxotetradecanoyl-CoA + Coenzyme A  (cytosol)
   Genes: B457_RS08400 or B457_RS10270 or B457_RS09210

6. acetyl-CoA C-acyltransferase (tetradecanoyl-CoA) (r), EC 2.3.1.16
   Acetyl-CoA + Tetradecanoyl-CoA (n-C14:0CoA) <=> 3-oxopalmitoyl-CoA(4-) + Coenzyme A  (cytosol)
   Genes: B457_RS10270 or B457_RS09210 or B457_RS08400

7. Acetyl Coenzyme A Carboxylase, EC 6.4.1.2
   Acetyl-CoA + ATP + Bicarbonate => ADP + proton + Malonyl-CoA + hydrogenphosphate  (cytosol)
   Genes: B457_RS15535 or B457_RS15540

8. Malonyl Coenzyme A-Acp Transacylase, EC 2.3.1.85
   acyl carrier protein + Malonyl-CoA <=> Coenzyme A + Malonyl-[acyl-carrier protein]  (cytosol)
   Genes: B457_RS13420

9. Acetyl Coenzyme A Acp Transacylase, EC 2.3.1.38
   acyl carrier protein + Acetyl-CoA <=> Acetyl-ACP + Coenzyme A  (cytosol)
   Genes: B457_RS12160 and B457_RS12165

Genes: B457_RS08400, B457_RS10270, B457_RS09210, B457_RS15535, B457_RS15540, B457_RS12160, B457_RS12165, B457_RS13420